AGORA2 Staphylococcus aureus subsp aureus A017934 97: Unassigned
Organism: Staphylococcus aureus subsp aureus A017934 97
5 reactions and 4 genes.

reaction | equation | compartment | EC | gene rule | PMID
Propanoate:CoA ligase (AMP-forming) irreversible | ATP + H+ + Propionate → Propinol adenylate + Diphosphate | cytosol | - | SHAG_RS11540 | -
Propinol Adenylate:Coa Ligase (AMP-Forming) Ec:6.2.1.17 Ec:6.2.1.1 | Propinol adenylate + CoA ⇌ AMP + H+ + Propanoyl-CoA | cytosol | 6.2.1.17 | SHAG_RS11540 | -
ATP:(R)-Glycerate 3-Phosphotransferase Ec:2.7.1.31 | ATP + D-glycerate → 3-Phospho-D-glycerate + ADP + H+ | cytosol | 2.7.1.31 | SHAG_RS15295 or SHAG_RS07070 | -
Isocitrate:NADP+ Oxidoreductase (Decarboxylating) Ec:1.1.1.42 | Isocitrate + NADP+ ⇌ oxalatosuccinate(3-) + H+ + NADPH | cytosol | 1.1.1.42 | SHAG_RS11350 | -
Oxalosuccinate:NADP+ Oxidoreductase (Decarboxylating) Ec:1.1.1.42 | oxalatosuccinate(3-) + H+ → 2-Oxoglutarate + CO2 | cytosol | 1.1.1.42 | SHAG_RS11350 | -

Genes: SHAG_RS11350, SHAG_RS11540, SHAG_RS15295, SHAG_RS07070